blankName (saracardoso/Metabolic_Models): Biopterin metabolism
Organism: Homo sapiens
27 reactions and 12 genes.

1. MAR04160, EC 3.5.4.16
   GTP + H2O => 6-[(1S,2R)-1,2-dihydroxy-3-triphosphooxypropyl]-7,8-dihydropterin + formate + H+  (cytosol)
   Genes: GCH1
   Evidence: PMID 10727395
   KEGG R00424; MetaNetX MNXR100453

2. MAR04163, EC 4.2.3.12
   6-[(1S,2R)-1,2-dihydroxy-3-triphosphooxypropyl]-7,8-dihydropterin => 6-pyruvoyltetrahydropterin + triphosphate  (cytosol)
   Genes: PTS
   Evidence: PMID 7493990
   KEGG R04286; MetaNetX MNXR103331

3. MAR04165, EC 1.1.1.153
   6-pyruvoyltetrahydropterin + 2 H+ + 2 NADPH <=> 2 NADP+ + tetrahydrobiopterin  (cytosol)
   Genes: SPR
   KEGG R08208

4. L-Tryptophan, Tetrahydrobiopterin:Oxygen Oxidoreductase (5-Hydroxylating) (MAR02119), EC 1.14.16.4
   O2 + tetrahydrobiopterin + tryptophan => 5-hydroxy-L-tryptophan + dihydrobiopterin + H2O  (cytosol)
   Genes: TPH1 or TPH2

5. MAR04523, EC 1.5.1.34
   dihydrobiopterin + H+ + NADPH => NADP+ + tetrahydrobiopterin  (cytosol)
   Genes: QDPR
   Evidence: PMID 7317032
   KEGG R01794; MetaNetX MNXR105334, MNXR107173 Closed in the default model.

6. MAR08740
   5-methyl-THF + dihydrobiopterin => 5,10-methylene-THF + H+ + tetrahydrobiopterin  (cytosol)
   MetaNetX MNXR97459 Closed in the default model.

7. MAR04166, EC 1.1.1.153, 1.1.1.220
   6-pyruvoyltetrahydropterin + H+ + NADPH => 6-lactoyl-5,6,7,8-tetrahydropterin + NADP+  (cytosol)
   Genes: SPR
   Evidence: PMID 1883349, 2511841
   KEGG R04285; MetaNetX MNXR105367 Closed in the default model.

8. MAR04167, EC 1.1.1.153
   6-lactoyl-5,6,7,8-tetrahydropterin + H+ + NADPH => NADP+ + tetrahydrobiopterin  (cytosol)
   Genes: SPR
   Evidence: PMID 1883349
   KEGG R01813; MetaNetX MNXR105336 Closed in the default model.

9. MAR04816, EC 3.1.3.1
   6-[(1S,2R)-1,2-dihydroxy-3-triphosphooxypropyl]-7,8-dihydropterin + 3 H2O => dihydroneopterin + 2 H+ + 3 Pi  (cytosol)
   Genes: ALPL or ALPP or ALPG or ALPI
   Evidence: PMID 1730777
   KEGG R04620; MetaNetX MNXR95665 Closed in the default model.

10. MAR04833, EC 3.5.4.16
   2,5-diaminopyrimidine nucleoside triphosphate + formate + H+ => formamidopyrimidine nucleoside triphosphate + H2O  (cytosol)
   Genes: GCH1
   Evidence: PMID 10727395
   KEGG R05046; MetaNetX MNXR105382 Closed in the default model.

11. MAR04162, EC 3.5.4.16
   GTP + H2O => 6-[(1S,2R)-1,2-dihydroxy-3-triphosphooxypropyl]-7,8-dihydropterin + formate + H+  (nucleus)
   Genes: GCH1
   Evidence: PMID 10727395
   KEGG R00424; MetaNetX MNXR100453

12. MAR08738, EC 4.2.3.12
   6-[(1S,2R)-1,2-dihydroxy-3-triphosphooxypropyl]-7,8-dihydropterin => 6-pyruvoyltetrahydropterin + triphosphate  (nucleus)
   Genes: PTS
   KEGG R04286; MetaNetX MNXR103331

13. MAR08739, EC 1.1.1.153
   6-pyruvoyltetrahydropterin + 2 H+ + 2 NADPH => 2 NADP+ + tetrahydrobiopterin  (nucleus)
   Genes: SPR
   KEGG R08208; MetaNetX MNXR104500

14. MAR04834, EC 3.5.4.16
   2,5-diaminopyrimidine nucleoside triphosphate + formate + H+ => formamidopyrimidine nucleoside triphosphate + H2O  (nucleus)
   Genes: GCH1
   Evidence: PMID 10727395
   KEGG R05046; MetaNetX MNXR105382 Closed in the default model.

15. MAR04169, EC 3.5.4.16
   GTP + H2O => formamidopyrimidine nucleoside triphosphate  (cytosol)
   Genes: GCH1
   Evidence: PMID 10727395
   KEGG R00428; MetaNetX MNXR105308 Closed in the default model.

16. MAR04170, EC 3.5.4.16
   GTP + H2O => formamidopyrimidine nucleoside triphosphate  (nucleus)
   Genes: GCH1
   Evidence: PMID 10727395
   KEGG R00428; MetaNetX MNXR105308 Closed in the default model.

17. MAR04539, EC 4.2.1.96
   4alpha-hydroxytetrahydrobiopterin => H2O + O2-4a-cyclic-tetrahydrobiopterin  (cytosol)
   Genes: PCBD2 or PCBD1
   Evidence: PMID 10727395, 8921004, 10727395, 10727395, 10727395
   MetaNetX MNXR103536 Closed in the default model.

18. MAR04541, EC 4.2.1.96
   O2-4a-cyclic-tetrahydrobiopterin => quinonoid dihydrobiopterin  (cytosol)
   Genes: PCBD2 or PCBD1
   MetaNetX MNXR103715 Closed in the default model.

19. MAR04543, EC 4.2.1.96
   4alpha-hydroxytetrahydrobiopterin <=> H2O + quinonoid dihydrobiopterin  (cytosol)
   Genes: PCBD2 or PCBD1
   Evidence: PMID 1988938, 1355046, 10727395
   KEGG R04734; MetaNetX MNXR103474

20. MAR04540, EC 4.2.1.96
   4alpha-hydroxytetrahydrobiopterin => H2O + O2-4a-cyclic-tetrahydrobiopterin  (nucleus)
   Genes: PCBD2 or PCBD1
   Evidence: PMID 10727395, 8921004, 10727395, 10727395, 10727395
   MetaNetX MNXR103536 Closed in the default model.

21. MAR04542, EC 4.2.1.96
   O2-4a-cyclic-tetrahydrobiopterin => quinonoid dihydrobiopterin  (nucleus)
   Genes: PCBD2 or PCBD1
   Evidence: PMID 8921004
   MetaNetX MNXR103715 Closed in the default model.

22. MAR04544, EC 4.2.1.96
   4alpha-hydroxytetrahydrobiopterin => H2O + quinonoid dihydrobiopterin  (nucleus)
   Genes: PCBD2 or PCBD1
   Evidence: PMID 1988938, 1355046, 10727395
   KEGG R04734; MetaNetX MNXR103474 Closed in the default model.

23. MAR04817, EC 3.5.4.16
   2,5-diamino-6-(5-triphosphoryl-3,4-trihydroxy-2-oxopentyl)-amino-4-oxopyrimidine => 6-[(1S,2R)-1,2-dihydroxy-3-triphosphooxypropyl]-7,8-dihydropterin + H2O  (cytosol)
   Genes: GCH1
   Evidence: PMID 10727395
   KEGG R04639; MetaNetX MNXR105370 Closed in the default model.

24. MAR04818, EC 3.5.4.16
   2,5-diamino-6-(5-triphosphoryl-3,4-trihydroxy-2-oxopentyl)-amino-4-oxopyrimidine => 6-[(1S,2R)-1,2-dihydroxy-3-triphosphooxypropyl]-7,8-dihydropterin + H2O  (nucleus)
   Genes: GCH1
   Evidence: PMID 10727395
   KEGG R04639; MetaNetX MNXR105370 Closed in the default model.

25. MAR04835, EC 3.5.4.16
   2,5-diamino-6-(5-triphosphoryl-3,4-trihydroxy-2-oxopentyl)-amino-4-oxopyrimidine => 2,5-diaminopyrimidine nucleoside triphosphate  (cytosol)
   Genes: GCH1
   Evidence: PMID 10727395
   KEGG R05048; MetaNetX MNXR105383 Closed in the default model.

26. MAR04836, EC 3.5.4.16
   2,5-diamino-6-(5-triphosphoryl-3,4-trihydroxy-2-oxopentyl)-amino-4-oxopyrimidine => 2,5-diaminopyrimidine nucleoside triphosphate  (nucleus)
   Genes: GCH1
   Evidence: PMID 10727395
   KEGG R05048; MetaNetX MNXR105383 Closed in the default model.

27. MAR08538, EC 4.2.1.96
   4alpha-hydroxytetrahydrobiopterin => dihydrobiopterin + H2O  (cytosol)
   Genes: PCBD2 or PCBD1
   KEGG R04734; MetaNetX MNXR104802 Closed in the default model.

Genes: GCH1, PTS, SPR, QDPR, PCBD2, PCBD1, ALPL, ALPP, ALPG, ALPI, TPH1, TPH2